One subsystem of C_comes_ATCC27758 (cumbof/muODE), a genome-scale metabolic model of an organism or community that the file does not name: 75 reactions and 5 genes.

1. Dodecanoyl-[acyl-carrier protein]:malonyl-CoA C-acyltransferase(decarboxylating, oxoacyl- and enoyl-reducing), EC 1.3.1.9
   H+ + NADH + (2E)-Dodecenoyl-[acp] => NAD + Dodecanoyl-ACP  (cytosol)
   Genes: NZ_DS499514_1_3 or NZ_DS499546_1_42

2. dodecanoyl-[acyl-carrier-protein]:malonyl-[acyl-carrier-protein] C-acyltransferase (decarboxylating), EC 2.3.1.179, 2.3.1.41
   H+ + Dodecanoyl-ACP + Malonyl-acyl-carrierprotein- => CO2 + 3-oxotetradecanoyl-acp + ACP  (cytosol)
   Genes: NZ_DS499514_1_3 or NZ_DS499546_1_41 or NZ_DS499546_1_44

3. (3R)-3-Hydroxytetradecanoyl-[acyl-carrier-protein]:NADP+ oxidoreductase, EC 2.3.1.85, 2.3.1.86
   NADP + HMA <=> H+ + NADPH + 3-oxotetradecanoyl-acp  (cytosol)
   Genes: NZ_DS499514_1_3 or NZ_DS499546_1_43

4. (3R)-3-Hydroxybutanoyl-[acyl-carrier-protein] hydro-lyase, EC 4.2.1.59
   (R)-3-Hydroxybutanoyl-[acyl-carrier protein] => H2O + But-2-enoyl-[acyl-carrier protein]  (cytosol)

5. Butyryl-[acyl-carrier protein]:malonyl-CoA C-acyltransferase(decarboxylating, oxoacyl- and enoyl-reducing), EC 1.3.1.9
   H+ + NADH + But-2-enoyl-[acyl-carrier protein] => NAD + Butyryl-ACP  (cytosol)
   Genes: NZ_DS499514_1_3 or NZ_DS499546_1_42

6. butyryl-[acyl-carrier protein]:malonyl-[acyl-carrier-protein] C-acyltransferase (decarboxylating), EC 2.3.1.179, 2.3.1.41
   H+ + Butyryl-ACP + Malonyl-acyl-carrierprotein- => CO2 + 3-Oxohexanoyl-[acp] + ACP  (cytosol)
   Genes: NZ_DS499514_1_3 or NZ_DS499546_1_41 or NZ_DS499546_1_44

7. (3R)-3-Hydroxyhexanoyl-[acyl-carrier-protein]:NADP+ oxidoreductase, EC 2.3.1.85, 2.3.1.86
   NADP + D-3-Hydroxyhexanoyl-[acp] <=> H+ + NADPH + 3-Oxohexanoyl-[acp]  (cytosol)
   Genes: NZ_DS499514_1_3 or NZ_DS499546_1_43

8. 3-hydroxyacyl-[acyl-carrier-protein] dehydratase (n-C4:0), EC 4.2.1.59
   (R)-3-Hydroxyacyl-[acyl-carrier protein] <=> H2O + But-2-enoyl-[acyl-carrier protein]  (cytosol)

9. (3R)-3-Hydroxybutanoyl-[acyl-carrier-protein] hydro-lyase, EC 2.3.1.85, 2.3.1.86
   D-3-Hydroxyhexanoyl-[acp] <=> H2O + (2E)-Hexenoyl-[acp]  (cytosol)
   Genes: NZ_DS499514_1_3

10. Hexanoyl-[acyl-carrier protein]:malonyl-CoA C-acyltransferase(decarboxylating, oxoacyl- and enoyl-reducing), EC 1.3.1.9
   H+ + NADH + (2E)-Hexenoyl-[acp] => NAD + Hexanoyl-ACP  (cytosol)
   Genes: NZ_DS499514_1_3 or NZ_DS499546_1_42

11. hexanoyl-[acyl-carrier protein]:malonyl-[acyl-carrier-protein] C-acyltransferase (decarboxylating), EC 2.3.1.179, 2.3.1.41
   H+ + Hexanoyl-ACP + Malonyl-acyl-carrierprotein- => CO2 + 3-oxooctanoyl-acp + ACP  (cytosol)
   Genes: NZ_DS499514_1_3 or NZ_DS499546_1_41 or NZ_DS499546_1_44

12. (3R)-3-Hydroxyoctanoyl-[acyl-carrier-protein]:NADP+ oxidoreductase, EC 2.3.1.85, 2.3.1.86
   NADP + (R)-3-Hydroxyoctanoyl-[acyl-carrier protein] <=> H+ + NADPH + 3-oxooctanoyl-acp  (cytosol)
   Genes: NZ_DS499514_1_3 or NZ_DS499546_1_43

13. (3R)-3-Hydroxypalmitoyl-[acyl-carrier-protein] hydro-lyase, EC 2.3.1.85, 2.3.1.86
   R-3-hydroxypalmitoyl-acyl-carrierprotein- <=> H2O + (2E)-Hexadecenoyl-[acp]  (cytosol)
   Genes: NZ_DS499514_1_3

14. Hexadecanoyl-[acyl-carrier protein]:malonyl-CoA C-acyltransferase(decarboxylating, oxoacyl- and enoyl-reducing), EC 1.3.1.9
   H+ + NADH + (2E)-Hexadecenoyl-[acp] => NAD + hexadecanoyl-acp  (cytosol)
   Genes: NZ_DS499514_1_3 or NZ_DS499546_1_42

15. trans hexadecenoyl-[acp] reductase, EC 1.3.1.9
   H+ + NADH + (2E)-Hexadecenoyl-[acp] => NAD + Palmitoyl-ACP  (cytosol)
   Genes: NZ_DS499546_1_42

16. 3-oxoacyl-[acyl-carrier-protein] synthase (n-C18:0), EC 2.3.1.179, 2.3.1.41
   H+ + Malonyl-acyl-carrierprotein- + Palmitoyl-ACP => CO2 + ACP + 3-Oxooctadecanoyl-[acyl-carrier protein]  (cytosol)
   Genes: NZ_DS499546_1_44

17. 3-oxoacyl-[acyl-carrier-protein] reductase (n-C18:0), EC 1.1.1.100
   H+ + NADPH + 3-Oxooctadecanoyl-[acyl-carrier protein] <=> NADP + R-3-Hydroxyoctadecanoyl-acyl-carrierprotein-  (cytosol)
   Genes: NZ_DS499546_1_43

18. 3-hydroxyacyl-[acyl-carrier-protein] dehydratase (n-C18:0), EC 4.2.1.59
   R-3-Hydroxyoctadecanoyl-acyl-carrierprotein- => H2O + trans-octadec-2-enoyl-[acyl-carrier protein]  (cytosol)

19. (3R)-3-Hydroxybutanoyl-[acyl-carrier-protein] hydro-lyase, EC 2.3.1.85, 2.3.1.86
   (R)-3-Hydroxyoctanoyl-[acyl-carrier protein] => H2O + (2E)-Octenoyl-[acp]  (cytosol)
   Genes: NZ_DS499514_1_3

20. Octanoyl-[acyl-carrier protein]:malonyl-CoA C-acyltransferase(decarboxylating, oxoacyl- and enoyl-reducing), EC 1.3.1.9
   H+ + NADH + (2E)-Octenoyl-[acp] => NAD + Octanoyl-ACP  (cytosol)
   Genes: NZ_DS499514_1_3 or NZ_DS499546_1_42

21. Octanoyl-[acyl-carrier protein]:malonyl-[acyl-carrier-protein] C-acyltransferase (decarboxylating), EC 2.3.1.179, 2.3.1.41
   H+ + Octanoyl-ACP + Malonyl-acyl-carrierprotein- => CO2 + 3-oxodecanoyl-acp + ACP  (cytosol)
   Genes: NZ_DS499514_1_3 or NZ_DS499546_1_41 or NZ_DS499546_1_44

22. (3R)-3-Hydroxydecanoyl-[acyl-carrier-protein]:NADP+ oxidoreductase, EC 2.3.1.85, 2.3.1.86
   H+ + NADPH + 3-oxodecanoyl-acp => NADP + (R)-3-Hydroxydecanoyl-[acyl-carrier protein]  (cytosol)
   Genes: NZ_DS499514_1_3 or NZ_DS499546_1_43

23. (3R)-3-Hydroxybutanoyl-[acyl-carrier-protein] hydro-lyase, EC 2.3.1.85, 2.3.1.86
   (R)-3-Hydroxydecanoyl-[acyl-carrier protein] <=> H2O + (2E)-Decenoyl-[acp]  (cytosol)
   Genes: NZ_DS499514_1_3

24. Decanoyl-[acyl-carrier protein]:malonyl-CoA C-acyltransferase(decarboxylating, oxoacyl- and enoyl-reducing), EC 1.3.1.9
   H+ + NADH + (2E)-Decenoyl-[acp] => NAD + Decanoyl-ACP  (cytosol)
   Genes: NZ_DS499514_1_3 or NZ_DS499546_1_42

25. Decanoyl-[acyl-carrier protein]:malonyl-[acyl-carrier-protein] C-acyltransferase (decarboxylating), EC 2.3.1.179, 2.3.1.41
   H+ + Decanoyl-ACP + Malonyl-acyl-carrierprotein- => CO2 + 3-oxododecanoyl-acp + ACP  (cytosol)
   Genes: NZ_DS499514_1_3 or NZ_DS499546_1_41 or NZ_DS499546_1_44

26. (3R)-3-Hydroxydodecanoyl-[acyl-carrier-protein]:NADP+ oxidoreductase, EC 2.3.1.85, 2.3.1.86
   NADP + D-3-Hydroxydodecanoyl-[acp] <=> H+ + NADPH + 3-oxododecanoyl-acp  (cytosol)
   Genes: NZ_DS499514_1_3 or NZ_DS499546_1_43

27. (3R)-3-Hydroxypalmitoyl-[acyl-carrier-protein] hydro-lyase, EC 2.3.1.85, 2.3.1.86
   HMA <=> H2O + (2E)-Tetradecenoyl-[acp]  (cytosol)
   Genes: NZ_DS499514_1_3

28. Tetradecanoyl-[acyl-carrier protein]:malonyl-CoA C-acyltransferase(decarboxylating, oxoacyl- and enoyl-reducing), EC 1.3.1.9
   H+ + NADH + (2E)-Tetradecenoyl-[acp] => NAD + Myristoyl-ACP  (cytosol)
   Genes: NZ_DS499514_1_3 or NZ_DS499546_1_42

29. Tetradecanoyl-[acyl-carrier protein]:malonyl-[acyl-carrier-protein] C-acyltransferase (decarboxylating), EC 2.3.1.179, 2.3.1.41
   H+ + Myristoyl-ACP + Malonyl-acyl-carrierprotein- => CO2 + 3-oxohexadecanoyl-acp + ACP  (cytosol)
   Genes: NZ_DS499514_1_3 or NZ_DS499546_1_41 or NZ_DS499546_1_44

30. (3R)-3-Hydroxypalmitoyl-[acyl-carrier-protein]:NADP+ oxidoreductase, EC 2.3.1.85, 2.3.1.86
   NADP + R-3-hydroxypalmitoyl-acyl-carrierprotein- <=> H+ + NADPH + 3-oxohexadecanoyl-acp  (cytosol)
   Genes: NZ_DS499514_1_3 or NZ_DS499546_1_43

31. (3R)-3-Hydroxybutanoyl-[acyl-carrier protein]:NADP+ oxidoreductase, EC 2.3.1.85, 2.3.1.86
   NADP + (R)-3-Hydroxybutanoyl-[acyl-carrier protein] <=> H+ + NADPH + Acetoacetyl-ACP  (cytosol)
   Genes: NZ_DS499514_1_3 or NZ_DS499546_1_43

32. Acyl-[acyl-carrier-protein]:malonyl-[acyl-carrier-protein] C-acyltransferase (decarboxylating), EC 2.3.1.179, 2.3.1.41
   H+ + Malonyl-acyl-carrierprotein- + Acetyl-ACP => CO2 + Acetoacetyl-ACP + ACP  (cytosol)
   Genes: NZ_DS499514_1_3 or NZ_DS499546_1_41 or NZ_DS499546_1_44

33. 4-methyl-3-oxo-hexanoyl-ACP:NADP+ oxidoreductase, EC 1.1.1.100
   H+ + NADPH + 4-methyl-3-oxo-hexanoyl-ACP <=> NADP + 4-methyl-3-hydroxy-hexanoyl-ACP  (cytosol)
   Genes: NZ_DS499546_1_43

34. 6-methyl-3-oxo-octanoyl-ACP:NADP+ oxidoreductase, EC 1.1.1.100
   H+ + NADPH + 6-methyl-3-oxo-octanoyl-ACP <=> NADP + 6-methyl-3-hydroxy-octanoyl-ACP  (cytosol)
   Genes: NZ_DS499546_1_43

35. 8-methyl-3-oxo-decanoyl-ACP:NADP+ oxidoreductase, EC 1.1.1.100
   H+ + NADPH + 8-methyl-3-oxo-decanoyl-ACP <=> NADP + 8-methyl-3-hydroxy-decanoyl-ACP  (cytosol)
   Genes: NZ_DS499546_1_43

36. 10-methyl-3-oxo-dodecanoyl-ACP:NADP+ oxidoreductase, EC 1.1.1.100
   H+ + NADPH + 10-methyl-3-oxo-dodecanoyl-ACP <=> NADP + 10-methyl-3-hydroxy-dodecanoyl-ACP  (cytosol)
   Genes: NZ_DS499546_1_43

37. 12-methyl-3-oxo-tetra-decanoyl-ACP:NADP+ oxidoreductase, EC 1.1.1.100
   H+ + NADPH + 12-methyl-3-oxo-tetra-decanoyl-ACP <=> NADP + 12-methyl-3-hydroxy-tetra-decanoyl-ACP  (cytosol)
   Genes: NZ_DS499546_1_43

38. 14-methyl-3-oxo-hexa-decanoyl-ACP:NADP+ oxidoreductase, EC 1.1.1.100
   H+ + NADPH + 14-methyl-3-oxo-hexa-decanoyl-ACP <=> NADP + 14-methyl-3-hydroxy-hexa-decanoyl-ACP  (cytosol)
   Genes: NZ_DS499546_1_43

39. 5-methyl-3-oxo-hexanoyl-ACP:NADP+ oxidoreductase, EC 1.1.1.100
   H+ + NADPH + 5-methyl-3-oxo-hexanoyl-ACP <=> NADP + 5-methyl-3-hydroxy-hexanoyl-ACP  (cytosol)
   Genes: NZ_DS499546_1_43

40. 7-methyl-3-oxo-octanoyl-ACP:NADP+ oxidoreductase, EC 1.1.1.100
   H+ + NADPH + 7-methyl-3-oxo-octanoyl-ACP <=> NADP + 7-methyl-3-hydroxy-octanoyl-ACP  (cytosol)
   Genes: NZ_DS499546_1_43

41. 9-methyl-3-oxo-decanoyl-ACP:NADP+ oxidoreductase, EC 1.1.1.100
   H+ + NADPH + 9-methyl-3-oxo-decanoyl-ACP <=> NADP + 9-methyl-3-hydroxy-decanoyl-ACP  (cytosol)
   Genes: NZ_DS499546_1_43

42. 11-methyl-3-oxo-dodecanoyl-ACP:NADP+ oxidoreductase, EC 1.1.1.100
   H+ + NADPH + 11-methyl-3-oxo-dodecanoyl-ACP <=> NADP + 11-methyl-3-hydroxy-dodecanoyl-ACP  (cytosol)
   Genes: NZ_DS499546_1_43

43. 13-methyl-3-oxo-tetra-decanoyl-ACP:NADP+ oxidoreductase, EC 1.1.1.100
   H+ + NADPH + 13-methyl-3-oxo-tetra-decanoyl-ACP <=> NADP + 13-methyl-3-hydroxy-tetra-decanoyl-ACP  (cytosol)
   Genes: NZ_DS499546_1_43

44. 15-methyl-3-oxo-hexa-decanoyl-ACP:NADP+ oxidoreductase, EC 1.1.1.100
   H+ + NADPH + 15-methyl-3-oxo-hexa-decanoyl-ACP <=> NADP + 15-methyl-3-hydroxy-hexa-decanoyl-ACP  (cytosol)
   Genes: NZ_DS499546_1_43

45. 4-methyl-3-oxo-pentanoyl-ACP:NADP+ oxidoreductase, EC 1.1.1.100
   H+ + NADPH + 4-methyl-3-oxo-pentanoyl-ACP <=> NADP + 4-methyl-3-hydroxy-pentanoyl-ACP  (cytosol)
   Genes: NZ_DS499546_1_43

46. 6-methyl-3-oxo-heptanoyl-ACP:NADP+ oxidoreductase, EC 1.1.1.100
   H+ + NADPH + 6-methyl-3-oxo-heptanoyl-ACP <=> NADP + 6-methyl-3-hydroxy-heptanoyl-ACP  (cytosol)
   Genes: NZ_DS499546_1_43

47. 8-methyl-3-oxo-nonanoyl-ACP:NADP+ oxidoreductase, EC 1.1.1.100
   H+ + NADPH + 8-methyl-3-oxo-nonanoyl-ACP <=> NADP + 8-methyl-3-hydroxy-nonanoyl-ACP  (cytosol)
   Genes: NZ_DS499546_1_43

48. 10-methyl-3-oxo-undecanoyl-ACP:NADP+ oxidoreductase, EC 1.1.1.100
   H+ + NADPH + 10-methyl-3-oxo-undecanoyl-ACP <=> NADP + 10-methyl-3-hydroxy-undecanoyl-ACP  (cytosol)
   Genes: NZ_DS499546_1_43

49. 12-methyl-3-oxo-tridecanoyl-ACP:NADP+ oxidoreductase, EC 1.1.1.100
   H+ + NADPH + 12-methyl-3-oxo-tridecanoyl-ACP <=> NADP + 12-methyl-3-hydroxy-tridecanoyl-ACP  (cytosol)
   Genes: NZ_DS499546_1_43

50. 14-methyl-3-oxo-pentadecanoyl-ACP:NADP+ oxidoreductase, EC 1.1.1.100
   H+ + NADPH + 14-methyl-3-oxo-pentadecanoyl-ACP <=> NADP + 14-methyl-3-hydroxy-pentadecanoyl-ACP  (cytosol)
   Genes: NZ_DS499546_1_43

51. 3-Hydroxyoctodecanoyl-ACP:NADP+ oxidoreductase, EC 1.1.1.100
   H+ + NADPH + 3-Oxooctodecanoyl-ACP <=> NADP + 3-Hydroxyoctodecanoyl-ACP  (cytosol)
   Genes: NZ_DS499546_1_43

52. acyl-[acyl-carrier-protein]:NAD+ oxidoreductase, EC 1.3.1.9
   H+ + NADH + trans-2,3-Dehydroacyl-[acyl-carrier protein] => NAD + Acyl-[acyl-carrier protein]  (cytosol)
   Genes: NZ_DS499546_1_42

53. (3R)-3-Hydroxypalmitoyl-[acyl-carrier protein] hydro-lyase, EC 4.2.1.59
   R-3-hydroxypalmitoyl-acyl-carrierprotein- <=> H2O + 2-Hexadecenoyl-[acyl-carrier protein]  (cytosol)

54. rxn07579, EC 1.3.1.9
   H+ + NADH + (2E)-Octadecenoyl-[acp] => NAD + Stearoyl-[acyl-carrier protein]  (cytosol)
   Genes: NZ_DS499546_1_42

55. 3-oxoacyl-[acyl-carrier-protein] synthase (n-C12:1), EC 2.3.1.179, 2.3.1.41
   H+ + Malonyl-acyl-carrierprotein- + cis-dec-3-enoyl-[acyl-carrier protein] => CO2 + ACP + 3-oxo-cis-dodec-5-enoyl-[acyl-carrier protein]  (cytosol)
   Genes: NZ_DS499546_1_44

56. 3-oxoacyl-[acyl-carrier-protein] reductase (n-C12:1), EC 1.1.1.100
   H+ + NADPH + 3-oxo-cis-dodec-5-enoyl-[acyl-carrier protein] <=> NADP + (R)-3-hydroxy-cis-dodec-5-enoyl-[acyl-carrier protein]  (cytosol)
   Genes: NZ_DS499546_1_43

57. 3-hydroxyacyl-[acyl-carrier-protein] dehydratase (n-C12:1), EC 4.2.1.59
   (R)-3-hydroxy-cis-dodec-5-enoyl-[acyl-carrier protein] => H2O + trans-3-cis-5-dodecenoyl-[acyl-carrier protein]  (cytosol)

58. enoyl-[acyl-carrier-protein] reductase (NADH) (n-C12:1), EC 1.3.1.9
   H+ + NADH + trans-3-cis-5-dodecenoyl-[acyl-carrier protein] <=> NAD + cis-dodec-5-enoyl-[acyl-carrier protein]  (cytosol)
   Genes: NZ_DS499546_1_42

59. 3-oxoacyl-[acyl-carrier-protein] synthase (n-C14:1), EC 2.3.1.179, 2.3.1.41
   H+ + Malonyl-acyl-carrierprotein- + cis-dodec-5-enoyl-[acyl-carrier protein] => CO2 + ACP + 3-oxo-cis-myristol-7-eoyl-[acyl-carrier protein]  (cytosol)
   Genes: NZ_DS499546_1_44

60. 3-oxoacyl-[acyl-carrier-protein] reductase (n-C14:1), EC 1.1.1.100
   H+ + NADPH + 3-oxo-cis-myristol-7-eoyl-[acyl-carrier protein] <=> NADP + (R)-3-hydroxy-cis-myristol-7-eoyl-[acyl-carrier protein]  (cytosol)
   Genes: NZ_DS499546_1_43

61. 3-hydroxyacyl-[acyl-carrier-protein] dehydratase (n-C14:1), EC 4.2.1.59
   (R)-3-hydroxy-cis-myristol-7-eoyl-[acyl-carrier protein] => H2O + trans-3-cis-7-myristoleoyl-[acyl-carrier protein]  (cytosol)

62. enoyl-[acyl-carrier-protein] reductase (NADH) (n-C14:1), EC 1.3.1.9
   H+ + NADH + trans-3-cis-7-myristoleoyl-[acyl-carrier protein] <=> NAD + Tetradecenoyl-ACP  (cytosol)
   Genes: NZ_DS499546_1_42

63. 3-oxoacyl-[acyl-carrier-protein] synthase (n-C16:1), EC 2.3.1.179, 2.3.1.41
   H+ + Malonyl-acyl-carrierprotein- + Tetradecenoyl-ACP => CO2 + ACP + 3-oxo-cis-palm-9-eoyl-[acyl-carrier protein]  (cytosol)
   Genes: NZ_DS499546_1_44

64. 3-oxoacyl-[acyl-carrier-protein] reductase (n-C16:1), EC 1.1.1.100
   H+ + NADPH + 3-oxo-cis-palm-9-eoyl-[acyl-carrier protein] <=> NADP + (R)-3-hydroxy-cis-palm-9-eoyl-[acyl-carrier protein]  (cytosol)
   Genes: NZ_DS499546_1_43

65. 3-hydroxyacyl-[acyl-carrier-protein] dehydratase (n-C16:1), EC 4.2.1.59
   (R)-3-hydroxy-cis-palm-9-eoyl-[acyl-carrier protein] => H2O + trans-3-cis-9-palmitoleoyl-[acyl-carrier protein]  (cytosol)

66. enoyl-[acyl-carrier-protein] reductase (NADH) (n-C16:1), EC 1.3.1.9
   H+ + NADH + trans-3-cis-9-palmitoleoyl-[acyl-carrier protein] <=> NAD + Hexadecenoyl-ACP  (cytosol)
   Genes: NZ_DS499546_1_42

67. 3-oxoacyl-[acyl-carrier-protein] synthase (n-C18:1), EC 2.3.1.179, 2.3.1.41
   H+ + Malonyl-acyl-carrierprotein- + Hexadecenoyl-ACP => CO2 + ACP + 3-oxo-cis-vacc-11-enoyl-[acyl-carrier protein]  (cytosol)
   Genes: NZ_DS499546_1_44

68. 3-oxoacyl-[acyl-carrier-protein] reductase (n-C18:1), EC 1.1.1.100
   H+ + NADPH + 3-oxo-cis-vacc-11-enoyl-[acyl-carrier protein] <=> NADP + (R)-3-hydroxy-cis-vacc-11-enoyl-[acyl-carrier protein]  (cytosol)
   Genes: NZ_DS499546_1_43

69. 3-hydroxyacyl-[acyl-carrier-protein] dehydratase (n-C18:1), EC 4.2.1.59
   (R)-3-hydroxy-cis-vacc-11-enoyl-[acyl-carrier protein] => H2O + trans-3-cis-11-vacceoyl-[acyl-carrier protein]  (cytosol)

70. enoyl-[acyl-carrier-protein] reductase (NADH) (n-C18:1), EC 1.3.1.9
   H+ + NADH + trans-3-cis-11-vacceoyl-[acyl-carrier protein] <=> NAD + Octadecenoyl-ACP  (cytosol)
   Genes: NZ_DS499546_1_42

71. b-ketoacyl synthetase (Iso-C14:0), EC 2.3.1.179, 2.3.1.41
   12 H+ + 8 NADPH + 4 Malonyl-acyl-carrierprotein- + Iso-C6:0 ACP => 4 CO2 + 4 H2O + 8 NADP + 4 ACP + Iso-C14:0 ACP  (cytosol)
   Genes: NZ_DS499546_1_44

72. b-ketoacyl synthetase (Iso-C15:0), EC 2.3.1.179, 2.3.1.41
   12 H+ + 8 NADPH + 4 Malonyl-acyl-carrierprotein- + Iso-C7:0 ACP => 4 CO2 + 4 H2O + 8 NADP + 4 ACP + iso-C15:0 ACP  (cytosol)
   Genes: NZ_DS499546_1_44

73. b-ketoacyl synthetase (C15:0), EC 2.3.1.179, 2.3.1.41
   15 H+ + 10 NADPH + 5 Malonyl-acyl-carrierprotein- + Fatty Acid (n-C5:0 ACP) => 5 CO2 + 5 H2O + 10 NADP + 5 ACP + pentadecanoyl-ACP (n-C15:0ACP)  (cytosol)
   Genes: NZ_DS499546_1_44

74. b-ketoacyl synthetase (Iso-C16:0), EC 2.3.1.179, 2.3.1.41
   15 H+ + 10 NADPH + 5 Malonyl-acyl-carrierprotein- + Iso-C6:0 ACP => 5 CO2 + 5 H2O + 10 NADP + 5 ACP + Iso-C16:0 ACP  (cytosol)
   Genes: NZ_DS499546_1_44

75. b-ketoacyl synthetase (C17:0), EC 2.3.1.179, 2.3.1.41
   18 H+ + 12 NADPH + 6 Malonyl-acyl-carrierprotein- + Fatty Acid (n-C5:0 ACP) => 6 CO2 + 6 H2O + 12 NADP + 6 ACP + heptadecanoyl-ACP (n-C17:0ACP)  (cytosol)
   Genes: NZ_DS499546_1_44

Genes: NZ_DS499514_1_3, NZ_DS499546_1_42, NZ_DS499546_1_43, NZ_DS499546_1_41, NZ_DS499546_1_44

Subsystem: (5Z)-dodecenoate biosynthesis I